Vitamin B6 metabolism in Variovorax paradoxus (strain EPS)
Subsystem of Path2Models BMID000000141988, a genome-scale metabolic model of Variovorax paradoxus (strain EPS). It holds 21 reactions and 18 genes.
The model assigns no subsystems; reactions are grouped by the KEGG pathway of their KEGG reaction, so a group may be only a fragment of its pathway. Arrows are two-way because the pipeline did not curate directions.

reaction | equation | compartment | EC | gene rule | PMID
MNXR4532_i: Pyridoxamine-5'-phosphate:oxygen oxidoreductase (deaminating) | H2O + pyridoxamine 5'-phosphate(1-) + dioxygen <-> NH4(+) + pyridoxal 5'-phosphate + hydrogen peroxide | intracellular | 1.4.3.5 | Varpa_4289 or MetaCyc_GHGJ_3173_MONOMER or MetaCyc_GHGJ_3928_MONOMER or MetaCyc_GHGJ_5706_MONOMER or MetaCyc_GHGJ_4328_MONOMER | -
MNXR14875_i: Pyridoxamine:oxygen oxidoreductase (deaminating) | H2O + dioxygen + pyridoxaminium(1+) <-> NH4(+) + hydrogen peroxide + pyridoxal | intracellular | 1.4.3.5 | Varpa_4289 | -
MNXR6534_i: 2-(Acetamidomethylene)succinate amidohydrolase (deaminating, decarboxylating) | H(+) + 2-(acetamidomethylidene)succinate(2-) + 2 H2O <-> CO(2) + NH4(+) + 4-oxobutanoate + acetate | intracellular | 3.5.1.29 | - | -
MNXR7050_i: 3-Hydroxy-2-methylpyridine-4,5-dicarboxylate 4-carboxy-lyase | H(+) + 5-hydroxy-6-methylpyridine-3,4-dicarboxylate <-> CO(2) + 5-hydroxy-6-methylpyridine-3-carboxylate | intracellular | 4.1.1.51 | - | -
MNXR7515_i: 3-hydroxy-2-methylpyridine-5-carboxylate,NADPH:oxygen oxidoreductase (decyclizing) | 5-hydroxy-6-methylpyridine-3-carboxylate + dioxygen + NADPH <-> 2-(acetamidomethylidene)succinate(2-) + NADP(+) | intracellular | 1.14.12.4 | - | -
MNXR6914_i: Pyridoxine:NADP+ 4-oxidoreductase | H(+) + pyridoxal + NADPH <-> pyridoxine + NADP(+) | intracellular | 1.1.1.65 | Varpa_4289 | -
MNXR4540_i: Pyridoxine:oxygen oxidoreductase (deaminating) | dioxygen + pyridoxine <-> hydrogen peroxide + pyridoxal | intracellular | 1.1.3.12, 1.4.3.5 | Varpa_4289 | -
MNXR8229_i: Pyridoxamine:pyruvate aminotransferase | pyruvate + pyridoxaminium(1+) <-> pyridoxal + L-alanine zwitterion | intracellular | 2.6.1.30 | - | -
MNXR4538_i: ATP:pyridoxal 5'-phosphotransferase | H(+) + pyridoxal 5'-phosphate + ADP <-> ATP + pyridoxal | intracellular | 2.7.1.35 | - | -
MNXR6819_i: Pyridoxal:NAD+ 4-oxidoreductase | H(+) + NADH(2-) + 4-pyridoxolactone <-> pyridoxal + NAD(+) | intracellular | 1.1.1.107 | MetaCyc_GHGJ_1545_MONOMER | -
MNXR56517_i: NAD-dependent threonine 4-phosphate dehydrogenase | 2 H(+) + NADH(2-) + (2S)-2-amino-3-oxo-4-(phosphonatooxy)butanoate <-> 4-(phosphonooxy)-L-threonine + NAD(+) | intracellular | 1.1.1.262 | Varpa_1188 or Varpa_1274 or MetaCyc_GHGJ_1200_MONOMER or MetaCyc_GHGJ_1286_MONOMER | -
MNXR4160_i: 4-phospho-D-erythronate:NAD+ 2-oxidoreductase | H(+) + NADH(2-) + (R)-3-hydroxy-2-oxo-4-(phosphonatoooxy)butanoate <-> 4-O-phosphonato-D-erythronate(3-) + NAD(+) | intracellular | 1.1.1.290 | - | -
MNXR1822_i: D-erythrose 4-phosphate:NAD+ oxidoreductase | H2O + D-erythrose 4-phosphate(2-) + NAD(+) <-> 2 H(+) + NADH(2-) + 4-O-phosphonato-D-erythronate(3-) | intracellular | 1.2.1.72 | MetaCyc_GHGJ_6038_MONOMER | -
MNXR239_i: O-Phospho-4-hydroxy-L-threonine phospho-lyase (adding water) | H2O + 4-(phosphonooxy)-L-threonine <-> 4-hydroxy-L-threonine + phosphate | intracellular | 4.2.3.1 | Varpa_2094 or Varpa_4847 or Varpa_4850 | -
MNXR32039_i: O-Phospho-4-hydroxy-L-threonine:2-oxoglutarate aminotransferase | 2-oxoglutarate + 4-(phosphonooxy)-L-threonine <-> (R)-3-hydroxy-2-oxo-4-(phosphonatoooxy)butanoate + L-glutamate | intracellular | 2.6.1.52 | Varpa_1780 or MetaCyc_GHGJ_1797_MONOMER | -
MNXR4539_i: ATP:pyridoxine 5'-phosphotransferase | H(+) + pyridoxine 5'-phosphate(2-) + ADP <-> ATP + pyridoxine | intracellular | 2.7.1.-, 2.7.1.35 | - | -
MNXR60406_i: R07406 | 2 H(+) + (2S)-2-amino-3-oxo-4-(phosphonatooxy)butanoate <-> 3-ammonio-2-oxopropyl phosphate(1-) + CO(2) | intracellular | 1.1.1.262 | - | -
MNXR8716_i: pyridoxine 5'-phosphate synthase | H(+) + 2 H2O + pyridoxine 5'-phosphate(2-) + phosphate <-> 3-ammonio-2-oxopropyl phosphate(1-) + 1-deoxy-D-xylulose 5-phosphate(2-) | intracellular | 2.6.99.2 | Varpa_1546 or MetaCyc_GHGJ_1559_MONOMER | -
MNXR4138_i: Pyridoxine 5-phosphate:oxygen oxidoreductase | dioxygen + pyridoxine 5'-phosphate(2-) <-> pyridoxal 5'-phosphate + hydrogen peroxide | intracellular | 1.4.3.5 | Varpa_4289 or MetaCyc_GHGJ_4328_MONOMER | -
MNXR6263_i: 4-Pyridoxolactone lactonohydrolase | H(+) + 4-pyridoxate <-> 4-pyridoxolactone + H2O | intracellular | 3.1.1.27 | - | -
MNXR4534_i: ATP:pyridoxal 5'-phosphotransferase | H(+) + pyridoxamine 5'-phosphate(1-) + ADP <-> ATP + pyridoxaminium(1+) | intracellular | 2.7.1.35 | - | -